Streptomycin biosynthesis in Neisseria weaveri
Subsystem of KBase model GCF_900086555.1, a genome-scale metabolic model of Neisseria weaveri. It holds 6 reactions and 7 genes.
The model file names no subsystems; reactions are grouped by the subsystem or pathway that their identifiers have in BiGG, VMH, KEGG or MetaCyc, so a group may be only a fragment of its pathway.

1. dTTP:alpha-D-glucose-1-phosphate thymidylyltransferase, EC 2.7.7.24
   Glucose-1-phosphate + TTP <=> PPi + dTDPglucose  (cytosol)
   Genes: A8Q77_RS05875

2. dTDPglucose 4,6-hydro-lyase, EC 4.2.1.46
   dTDPglucose => H2O + dTDP-4-oxo-6-deoxy-D-glucose  (cytosol)
   Genes: A8Q77_RS05880

3. dTDP-4-dehydro-6-deoxy-D-glucose 3,5-epimerase, EC 5.1.3.13
   dTDP-4-oxo-6-deoxy-D-glucose <=> dTDP-4-oxo-L-rhamnose  (cytosol)
   Genes: A8Q77_RS05870

4. dTDP-6-deoxy-L-mannose:NADP+ 4-oxidoreductase, EC 1.1.1.133
   NADP + dTDP-rhamnose <=> NADPH + H+ + dTDP-4-oxo-L-rhamnose  (cytosol)
   Genes: A8Q77_RS05570

5. 1D-myo-Inositol 3-phosphate phosphohydrolase, EC 3.1.3.25
   H2O + Inositol 3-phosphate => Phosphate + L-Inositol  (cytosol)
   Genes: A8Q77_RS05690 and A8Q77_RS10185

6. ATP:D-glucose 6-phosphotransferase, EC 2.7.1.1, 2.7.1.2
   ATP + D-Glucose <=> ADP + H+ + D-glucose-6-phosphate  (cytosol)
   Genes: A8Q77_RS01055

Genes: A8Q77_RS05870, A8Q77_RS05880, A8Q77_RS05875, A8Q77_RS05690, A8Q77_RS10185, A8Q77_RS01055, A8Q77_RS05570